Exchange and demand reactions in Gardnerella vaginalis
Subsystem of 2702.493 (emmamglass/bacterialvaginosis_interactions), a genome-scale metabolic model of Gardnerella vaginalis. It holds 65 reactions.

Boundary reactions, extracellular, both ways: L-ala-L-his; fructoselysine; Na+; UDP-N-acetylglucosamine; Mg; L-ala-L-gln; Mn2+; Selenite; Co3+; Citrate; L-Prolinylglycine; Malonyl-CoA; Selenocysteine; L-met-L-ala; Dethiobiotin; Cellotetraose; Ca2+; fe3; TPP; Oxaloacetate; 3-Methyl-2-oxobutanoate; Farnesylfarnesylgeraniol; K+; 5-Methyltetrahydrofolate; dAMP; FADH2; L-Malate; tetracosanoate; Supraene; Tetrathionate; Tetradecenoyl-CoA; Sphinganine 1-phosphate; 3MOP; L-alanine-D-glutamate-meso-2,6-diaminoheptanedioate-D-alanine; Farnesyldiphosphate; L-ala-L-leu; Cl-; H+; methymenaquinol 7; Sulfite; H2O; L-Alanine; L-Arginine; L-Asparagine; L-Aspartate; L-Cysteine; L-Glutamine; L-Glutamate; Glycine; L-Histidine; L-Isoleucine; L-Leucine; L-Lysine; L-Methionine; L-Phenylalanine; L-Proline; L-Serine; L-Threonine; L-Tryptophan; L-Tyrosine; L-Valine; D-Glucose; Co2+; Fe2+.

Boundary reactions, cytosol, leaves the system: Biomass.